One subsystem of L_lactis_NZ9000 (DriesClose/Validation-PaRMMoSaHN), a genome-scale metabolic model of an organism or community that the file does not name: 45 reactions and 6 genes.

reaction | equation | compartment | EC | gene rule | PMID
Dodecanoyl-[acyl-carrier protein]:malonyl-CoA C-acyltransferase(decarboxylating, oxoacyl- and enoyl-reducing) | H+ + NADH + (2E)-Dodecenoyl-[acp] → NAD + Dodecanoyl-ACP | cytosol | 1.3.1.9 | KDHFCO_02875 or KDHFCO_09475 | -
dodecanoyl-[acyl-carrier-protein]:malonyl-[acyl-carrier-protein] C-acyltransferase (decarboxylating) | H+ + Dodecanoyl-ACP + Malonyl-acyl-carrierprotein- → CO2 + 3-oxotetradecanoyl-acp + ACP | cytosol | 2.3.1.180 | KDHFCO_09245 or KDHFCO_09265 or KDHFCO_09475 | -
(3R)-3-Hydroxybutanoyl-[acyl-carrier-protein] hydro-lyase | (R)-3-Hydroxybutanoyl-[acyl-carrier protein] → H2O + But-2-enoyl-[acyl-carrier protein] | cytosol | 4.2.1.59, 4.2.1.58, 4.2.1.60, 4.2.1.61 | KDHFCO_02870 or KDHFCO_09235 | -
Butyryl-[acyl-carrier protein]:malonyl-CoA C-acyltransferase(decarboxylating, oxoacyl- and enoyl-reducing) | H+ + NADH + But-2-enoyl-[acyl-carrier protein] → NAD + Butyryl-ACP | cytosol | 1.3.1.9 | KDHFCO_02875 or KDHFCO_09475 | -
butyryl-[acyl-carrier protein]:malonyl-[acyl-carrier-protein] C-acyltransferase (decarboxylating) | H+ + Butyryl-ACP + Malonyl-acyl-carrierprotein- → CO2 + 3-Oxohexanoyl-[acp] + ACP | cytosol | 2.3.1.180 | KDHFCO_09245 or KDHFCO_09265 or KDHFCO_09475 | -
3-hydroxyacyl-[acyl-carrier-protein] dehydratase (n-C4:0) | (R)-3-Hydroxyacyl-[acyl-carrier protein] ⇌ H2O + But-2-enoyl-[acyl-carrier protein] | cytosol | 4.2.1.59, 4.2.1.58, 4.2.1.60, 4.2.1.61 | KDHFCO_02870 or KDHFCO_09235 | -
(3R)-3-Hydroxybutanoyl-[acyl-carrier-protein] hydro-lyase | D-3-Hydroxyhexanoyl-[acp] ⇌ H2O + (2E)-Hexenoyl-[acp] | cytosol | 4.2.1.59, 4.2.1.58, 4.2.1.60, 4.2.1.61 | KDHFCO_02870 or KDHFCO_09235 or KDHFCO_09475 | -
Hexanoyl-[acyl-carrier protein]:malonyl-CoA C-acyltransferase(decarboxylating, oxoacyl- and enoyl-reducing) | H+ + NADH + (2E)-Hexenoyl-[acp] → NAD + Hexanoyl-ACP | cytosol | 1.3.1.9 | KDHFCO_02875 or KDHFCO_09475 | -
hexanoyl-[acyl-carrier protein]:malonyl-[acyl-carrier-protein] C-acyltransferase (decarboxylating) | H+ + Hexanoyl-ACP + Malonyl-acyl-carrierprotein- → CO2 + 3-oxooctanoyl-acp + ACP | cytosol | 2.3.1.180 | KDHFCO_09245 or KDHFCO_09265 or KDHFCO_09475 | -
(3R)-3-Hydroxypalmitoyl-[acyl-carrier-protein] hydro-lyase | R-3-hydroxypalmitoyl-acyl-carrierprotein- ⇌ H2O + (2E)-Hexadecenoyl-[acp] | cytosol | 4.2.1.59, 4.2.1.58, 4.2.1.60, 4.2.1.61 | KDHFCO_02870 or KDHFCO_09235 or KDHFCO_09475 | -
Hexadecanoyl-[acyl-carrier protein]:malonyl-CoA C-acyltransferase(decarboxylating, oxoacyl- and enoyl-reducing) | H+ + NADH + (2E)-Hexadecenoyl-[acp] → NAD + hexadecanoyl-acp | cytosol | 1.3.1.9 | KDHFCO_02875 or KDHFCO_09475 | -
trans hexadecenoyl-[acp] reductase | H+ + NADH + (2E)-Hexadecenoyl-[acp] → NAD + Palmitoyl-ACP | cytosol | 1.3.1.9 | KDHFCO_02875 | -
3-oxoacyl-[acyl-carrier-protein] synthase (n-C18:0) | H+ + Malonyl-acyl-carrierprotein- + Palmitoyl-ACP → CO2 + ACP + 3-Oxooctadecanoyl-[acyl-carrier protein] | cytosol | 2.3.1.179, 2.3.1.41 | KDHFCO_09245 | -
(3R)-3-Hydroxybutanoyl-[acyl-carrier-protein] hydro-lyase | (R)-3-Hydroxydecanoyl-[acyl-carrier protein] ⇌ H2O + (2E)-Decenoyl-[acp] | cytosol | 4.2.1.59, 4.2.1.58, 4.2.1.60, 4.2.1.61 | KDHFCO_02870 or KDHFCO_09235 or KDHFCO_09475 | -
Decanoyl-[acyl-carrier protein]:malonyl-CoA C-acyltransferase(decarboxylating, oxoacyl- and enoyl-reducing) | H+ + NADH + (2E)-Decenoyl-[acp] → NAD + Decanoyl-ACP | cytosol | 1.3.1.9 | KDHFCO_02875 or KDHFCO_09475 | -
Decanoyl-[acyl-carrier protein]:malonyl-[acyl-carrier-protein] C-acyltransferase (decarboxylating) | H+ + Decanoyl-ACP + Malonyl-acyl-carrierprotein- → CO2 + 3-oxododecanoyl-acp + ACP | cytosol | 2.3.1.180 | KDHFCO_09245 or KDHFCO_09265 or KDHFCO_09475 | -
(3R)-3-Hydroxybutanoyl-[acyl-carrier-protein] hydro-lyase | (R)-3-Hydroxyoctanoyl-[acyl-carrier protein] → H2O + (2E)-Octenoyl-[acp] | cytosol | 4.2.1.59, 4.2.1.58, 4.2.1.60, 4.2.1.61 | KDHFCO_02870 or KDHFCO_09235 or KDHFCO_09475 | -
Octanoyl-[acyl-carrier protein]:malonyl-CoA C-acyltransferase(decarboxylating, oxoacyl- and enoyl-reducing) | H+ + NADH + (2E)-Octenoyl-[acp] → NAD + Octanoyl-ACP | cytosol | 1.3.1.9 | KDHFCO_02875 or KDHFCO_09475 | -
Octanoyl-[acyl-carrier protein]:malonyl-[acyl-carrier-protein] C-acyltransferase (decarboxylating) | H+ + Octanoyl-ACP + Malonyl-acyl-carrierprotein- → CO2 + 3-oxodecanoyl-acp + ACP | cytosol | 2.3.1.180 | KDHFCO_09245 or KDHFCO_09265 or KDHFCO_09475 | -
(3R)-3-Hydroxypalmitoyl-[acyl-carrier-protein] hydro-lyase | HMA ⇌ H2O + (2E)-Tetradecenoyl-[acp] | cytosol | 4.2.1.59, 4.2.1.58, 4.2.1.60, 4.2.1.61 | KDHFCO_02870 or KDHFCO_09235 or KDHFCO_09475 | -
Tetradecanoyl-[acyl-carrier protein]:malonyl-CoA C-acyltransferase(decarboxylating, oxoacyl- and enoyl-reducing) | H+ + NADH + (2E)-Tetradecenoyl-[acp] → NAD + Myristoyl-ACP | cytosol | 1.3.1.9 | KDHFCO_02875 or KDHFCO_09475 | -
Tetradecanoyl-[acyl-carrier protein]:malonyl-[acyl-carrier-protein] C-acyltransferase (decarboxylating) | H+ + Myristoyl-ACP + Malonyl-acyl-carrierprotein- → CO2 + 3-oxohexadecanoyl-acp + ACP | cytosol | 2.3.1.180 | KDHFCO_09245 or KDHFCO_09265 or KDHFCO_09475 | -
acyl-[acyl-carrier-protein]:NAD+ oxidoreductase | H+ + NADH + trans-2,3-Dehydroacyl-[acyl-carrier protein] → NAD + Acyl-[acyl-carrier protein] | cytosol | 1.3.1.9 | KDHFCO_02875 | -
(3R)-3-Hydroxypalmitoyl-[acyl-carrier protein] hydro-lyase | R-3-hydroxypalmitoyl-acyl-carrierprotein- ⇌ H2O + 2-Hexadecenoyl-[acyl-carrier protein] | cytosol | 4.2.1.59, 4.2.1.58, 4.2.1.60, 4.2.1.61 | KDHFCO_02870 or KDHFCO_09235 | -
rxn07579 | H+ + NADH + (2E)-Octadecenoyl-[acp] → NAD + Stearoyl-[acyl-carrier protein] | cytosol | 1.3.1.9 | KDHFCO_02875 | -
3-hydroxyacyl-[acyl-carrier-protein] dehydratase (n-C12:1) | (R)-3-hydroxy-cis-dodec-5-enoyl-[acyl-carrier protein] → H2O + trans-3-cis-5-dodecenoyl-[acyl-carrier protein] | cytosol | 4.2.1.59, 4.2.1.58, 4.2.1.60, 4.2.1.61 | KDHFCO_02870 or KDHFCO_09235 | -
enoyl-[acyl-carrier-protein] reductase (NADH) (n-C12:1) | H+ + NADH + trans-3-cis-5-dodecenoyl-[acyl-carrier protein] ⇌ NAD + cis-dodec-5-enoyl-[acyl-carrier protein] | cytosol | 1.3.1.9 | KDHFCO_02875 | -
3-oxoacyl-[acyl-carrier-protein] synthase (n-C14:1) | H+ + Malonyl-acyl-carrierprotein- + cis-dodec-5-enoyl-[acyl-carrier protein] → CO2 + ACP + 3-oxo-cis-myristol-7-eoyl-[acyl-carrier protein] | cytosol | 2.3.1.179, 2.3.1.41 | KDHFCO_09245 | -
3-hydroxyacyl-[acyl-carrier-protein] dehydratase (n-C14:1) | (R)-3-hydroxy-cis-myristol-7-eoyl-[acyl-carrier protein] → H2O + trans-3-cis-7-myristoleoyl-[acyl-carrier protein] | cytosol | 4.2.1.59, 4.2.1.58, 4.2.1.60, 4.2.1.61 | KDHFCO_02870 or KDHFCO_09235 | -
enoyl-[acyl-carrier-protein] reductase (NADH) (n-C14:1) | H+ + NADH + trans-3-cis-7-myristoleoyl-[acyl-carrier protein] ⇌ NAD + Tetradecenoyl-ACP | cytosol | 1.3.1.9 | KDHFCO_02875 | -
3-oxoacyl-[acyl-carrier-protein] synthase (n-C16:1) | H+ + Malonyl-acyl-carrierprotein- + Tetradecenoyl-ACP → CO2 + ACP + 3-oxo-cis-palm-9-eoyl-[acyl-carrier protein] | cytosol | 2.3.1.179, 2.3.1.41 | KDHFCO_09245 | -
3-hydroxyacyl-[acyl-carrier-protein] dehydratase (n-C16:1) | (R)-3-hydroxy-cis-palm-9-eoyl-[acyl-carrier protein] → H2O + trans-3-cis-9-palmitoleoyl-[acyl-carrier protein] | cytosol | 4.2.1.59, 4.2.1.58, 4.2.1.60, 4.2.1.61 | KDHFCO_02870 or KDHFCO_09235 | -
enoyl-[acyl-carrier-protein] reductase (NADH) (n-C16:1) | H+ + NADH + trans-3-cis-9-palmitoleoyl-[acyl-carrier protein] ⇌ NAD + Hexadecenoyl-ACP | cytosol | 1.3.1.9 | KDHFCO_02875 | -
3-oxoacyl-[acyl-carrier-protein] synthase (n-C18:1) | H+ + Malonyl-acyl-carrierprotein- + Hexadecenoyl-ACP → CO2 + ACP + 3-oxo-cis-vacc-11-enoyl-[acyl-carrier protein] | cytosol | 2.3.1.179, 2.3.1.41 | KDHFCO_09245 | -
3-hydroxyacyl-[acyl-carrier-protein] dehydratase (n-C18:0) | R-3-Hydroxyoctadecanoyl-acyl-carrierprotein- → H2O + trans-octadec-2-enoyl-[acyl-carrier protein] | cytosol | 4.2.1.59, 4.2.1.58, 4.2.1.60, 4.2.1.61 | KDHFCO_02870 or KDHFCO_09235 | -
3-hydroxyacyl-[acyl-carrier-protein] dehydratase (n-C18:1) | (R)-3-hydroxy-cis-vacc-11-enoyl-[acyl-carrier protein] → H2O + trans-3-cis-11-vacceoyl-[acyl-carrier protein] | cytosol | 4.2.1.59, 4.2.1.58, 4.2.1.60, 4.2.1.61 | KDHFCO_02870 or KDHFCO_09235 | -
enoyl-[acyl-carrier-protein] reductase (NADH) (n-C18:1) | H+ + NADH + trans-3-cis-11-vacceoyl-[acyl-carrier protein] ⇌ NAD + Octadecenoyl-ACP | cytosol | 1.3.1.9 | KDHFCO_02875 | -
3-oxoacyl-[acyl-carrier-protein] synthase (n-C12:1) | H+ + Malonyl-acyl-carrierprotein- + cis-dec-3-enoyl-[acyl-carrier protein] → CO2 + ACP + 3-oxo-cis-dodec-5-enoyl-[acyl-carrier protein] | cytosol | 2.3.1.179, 2.3.1.41 | KDHFCO_09245 | -
b-ketoacyl synthetase (Iso-C14:0) | 12 H+ + 8 NADPH + 4 Malonyl-acyl-carrierprotein- + Iso-C6:0 ACP → 4 H2O + 4 CO2 + 8 NADP + 4 ACP + Iso-C14:0 ACP | cytosol | 2.3.1.179, 2.3.1.41 | KDHFCO_09245 | -
b-ketoacyl synthetase (Iso-C15:0) | 12 H+ + 8 NADPH + 4 Malonyl-acyl-carrierprotein- + Iso-C7:0 ACP → 4 H2O + 4 CO2 + 8 NADP + 4 ACP + iso-C15:0 ACP | cytosol | 2.3.1.179, 2.3.1.41 | KDHFCO_09245 | -
b-ketoacyl synthetase (C15:0) | 15 H+ + 10 NADPH + 5 Malonyl-acyl-carrierprotein- + Fatty Acid (n-C5:0 ACP) → 5 H2O + 5 CO2 + 10 NADP + 5 ACP + pentadecanoyl-ACP (n-C15:0ACP) | cytosol | 2.3.1.179, 2.3.1.41 | KDHFCO_09245 | -
b-ketoacyl synthetase (Iso-C16:0) | 15 H+ + 10 NADPH + 5 Malonyl-acyl-carrierprotein- + Iso-C6:0 ACP → 5 H2O + 5 CO2 + 10 NADP + 5 ACP + Iso-C16:0 ACP | cytosol | 2.3.1.179, 2.3.1.41 | KDHFCO_09245 | -
b-ketoacyl synthetase (C17:0) | 18 H+ + 12 NADPH + 6 Malonyl-acyl-carrierprotein- + Fatty Acid (n-C5:0 ACP) → 6 H2O + 6 CO2 + 12 NADP + 6 ACP + heptadecanoyl-ACP (n-C17:0ACP) | cytosol | 2.3.1.179, 2.3.1.41 | KDHFCO_09245 | -
MALONYL-ACPDECARBOX-RXN | H+ + Malonyl-acyl-carrierprotein- → CO2 + Acetyl-ACP | cytosol | 2.3.1.179, 2.3.1.41 | KDHFCO_09245 | -
Acyl-[acyl-carrier-protein]:malonyl-[acyl-carrier-protein] C-acyltransferase (decarboxylating) | H+ + Malonyl-acyl-carrierprotein- + Acetyl-ACP → CO2 + Acetoacetyl-ACP + ACP | cytosol | 2.3.1.180 | KDHFCO_09245 or KDHFCO_09265 or KDHFCO_09475 | -

Genes: KDHFCO_02875, KDHFCO_09475, KDHFCO_02870, KDHFCO_09235, KDHFCO_09245, KDHFCO_09265

Subsystem: (5Z)-dodecenoate biosynthesis I